1323.0 (lanl/friendlyNets): D-Glutamine and D-glutamate metabolism
Organism: Faecalicoccus pleomorphus
3 reactions and 3 genes.
The model file names no subsystems; reactions are grouped by the subsystem or pathway that their identifiers have in BiGG, VMH, KEGG or MetaCyc, so a group may be only a fragment of its pathway.

reaction | equation | compartment | EC | gene rule | PMID
UDP-N-acetylmuramate:L-alanine ligase (ADP-forming) | UDP-MurNAc + ATP + L-Alanine → UDP-N-acetylmuramoyl-L-alanine + ADP + Phosphate + H+ | cytosol | 6.3.2.8 | WP_117445380.1 | -
UDP-N-acetylmuramoyl-L-alanine:D-glutamate ligase(ADP-forming) | D-Glutamate + ATP + UDP-N-acetylmuramoyl-L-alanine → ADP + Phosphate + H+ + UDP-N-acetylmuramoyl-L-alanyl-D-glutamate | cytosol | 6.3.2.9 | WP_117447066.1 | -
glutamate racemase | L-Glutamate ⇌ D-Glutamate | cytosol | 5.1.1.3 | WP_117445140.1 | -